# Cardiolipin Biosynthesis CL(18:1(9Z)/16:0/18:1(9Z)/18:1(11Z)) (SMP0028894, PW029771)

Organism: Homo sapiens
Category: Metabolic

## Description
Cardiolipin (CL) is an important component of the inner mitochondrial membrane where it constitutes about 20% of the total lipid composition. It is essential for the optimal function of numerous enzymes that are involved in mitochondrial energy metabolism. (Wikipedia) Cardiolipin biosynthesis occurs mainly in the mitochondria, but there also exists an alternative synthesis route for CDP-diacylglycerol that takes place in the endoplasmic reticulum. This second route may supplement this pathway. All membrane-localized enzymes are coloured dark green in the image. First, dihydroxyacetone phosphate (or glycerone phosphate) from glycolysis is used by the cytosolic enzyme glycerol-3-phosphate dehydrogenase [NAD(+)] to synthesize sn-glycerol 3-phosphate. Second, the mitochondrial outer membrane enzyme glycerol-3-phosphate acyltransferase esterifies an acyl-group to the sn-1 position of sn-glycerol 3-phosphate to form 1-acyl-sn-glycerol 3-phosphate (lysophosphatidic acid or LPA). Third, the enzyme 1-acyl-sn-glycerol-3-phosphate acyltransferase converts LPA into phosphatidic acid (PA or 1,2-diacyl-sn-glycerol 3-phosphate) by esterifying an acyl-group to the sn-2 position of the glycerol backbone. PA is then transferred to the inner mitochondrial membrane to continue cardiolipin synthesis. Fourth, magnesium-dependent phosphatidate cytidylyltransferase catalyzes the conversion of PA into CDP-diacylglycerol. Fifth, CDP-diacylglycerol--glycerol-3-phosphate 3-phosphatidyltransferase synthesizes phosphatidylglycerophosphate (PGP). Sixth, phosphatidylglycerophosphatase and protein-tyrosine phosphatase dephosphorylates PGP to form phosphatidylglycerol (PG). Last, cardiolipin synthase catalyzes the synthesis of cardiolipin by transferring a phosphatidyl group from a second CDP-diacylglycerol to PG. It requires a divalent metal cation cofactor.

## Proteins
Phosphatidate cytidylyltransferase 2 (CDS2, O95674); Cardiolipin synthase (CRLS1, Q9UJA2); CDP-diacylglycerol--glycerol-3-phosphate 3-phosphatidyltransferase, mitochondrial (PGS1, Q32NB8); Glycerol-3-phosphate acyltransferase 1, mitochondrial (GPAM, Q9HCL2); Glycerol-3-phosphate dehydrogenase [NAD(+)], cytoplasmic (GPD1, P21695); Phosphatidylglycerophosphatase and protein-tyrosine phosphatase 1 (PTPMT1, Q8WUK0); 1-acyl-sn-glycerol-3-phosphate acyltransferase epsilon (AGPAT5, Q9NUQ2)

## Metabolites
CDP-DG(18:1(9Z)/16:0); CDP-DG(18:1(9Z)/18:1(11Z)); CL(18:1(9Z)/16:0/18:1(9Z)/18:1(11Z)); Coenzyme A; Cytidine monophosphate; Cytidine triphosphate; Dihydroxyacetone phosphate; Glycerol 3-phosphate; Hydrogen Ion; LPA(18:1(9Z)/0:0); NAD; NADH; Oleoyl-CoA; PA(18:1(9Z)/16:0); PG(18:1(9Z)/16:0); PGP(18:1(9Z)/16:0); Palmityl-CoA; Phosphate; Pyrophosphate; Water

## Reactions and transport
1. NADH + Dihydroxyacetone phosphate + Hydrogen Ion => NAD + Glycerol 3-phosphate; catalyst: Glycerol-3-phosphate dehydrogenase [NAD(+)], cytoplasmic (GPD1)
2. Oleoyl-CoA + Glycerol 3-phosphate => Coenzyme A + LPA(18:1(9Z)/0:0); catalyst: Glycerol-3-phosphate acyltransferase 1, mitochondrial (GPAM)
3. LPA(18:1(9Z)/0:0) + Palmityl-CoA => Coenzyme A + PA(18:1(9Z)/16:0); catalyst: 1-acyl-sn-glycerol-3-phosphate acyltransferase epsilon (AGPAT5)
4. PA(18:1(9Z)/16:0) + Cytidine triphosphate => CDP-DG(18:1(9Z)/16:0) + Pyrophosphate; catalyst: Phosphatidate cytidylyltransferase 2 (CDS2); EC 2.7.7.41
5. CDP-DG(18:1(9Z)/16:0) + Glycerol 3-phosphate => Cytidine monophosphate + PGP(18:1(9Z)/16:0); catalyst: CDP-diacylglycerol--glycerol-3-phosphate 3-phosphatidyltransferase, mitochondrial (PGS1); EC 2.7.8.5
6. PGP(18:1(9Z)/16:0) + Water => PG(18:1(9Z)/16:0) + Phosphate; catalyst: Phosphatidylglycerophosphatase and protein-tyrosine phosphatase 1 (PTPMT1)
7. CDP-DG(18:1(9Z)/18:1(11Z)) + PG(18:1(9Z)/16:0) => Cytidine monophosphate + CL(18:1(9Z)/16:0/18:1(9Z)/18:1(11Z)); catalyst: Cardiolipin synthase (CRLS1)

## Linked pathways
Glycolysis via Dihydroxyacetone phosphate

## References
PMID 16678169, PMID 21173190, PMID 22409430, PMID 18238778, PMID 16460752, PMID 24549054, PMID 7772607, PMID 14702039, PMID 17974005